S1SBMLmodel (MolecularBioinformatics/NAD-GSMM): Methionine degradation
Organism: Homo sapiens
4 reactions and 6 genes.

- ATP + H2O + L-Methionine => S-Adenosyl-L-methionine + Orthophosphate + Diphosphate in the unknownCompartment1. METAT ATP + L-Methionine + H2O --> Orthophosphate + Diphosphate + S-Adenosyl-L-methionine (EC 2.5.1.6), encoded by MAT2A.
- S-Adenosyl-L-methionine => S-Adenosyl-L-homocysteine in the unknownCompartment1. METAT2 MitoCore S-Adenosyl-L-methionine + demethylated methyl donor --> S-Adenosyl-L-homocysteine + methyl donor (EC 2.1.1.-), encoded by COBRAProtein231.
- S-Adenosyl-L-homocysteine + H2O => Adenosine + Homocysteine in the unknownCompartment1. AHC S-Adenosyl-L-homocysteine + H2O --> Adenosine + L-Homocysteine (EC 3.3.1.1), encoded by AHCY or AHCYL1 or AHCYL2.
- Adenosine + ATP <=> ADP + AMP + H in the unknownCompartment1. ADNK1 ATP + Adenosine --> ADP + AMP (EC 2.7.1.20), encoded by ADK.

Genes: MAT2A, COBRAProtein231, AHCY, AHCYL1, AHCYL2, ADK